1196177.3 (emmamglass/PATHGENN): Nicotinate and nicotinamide metabolism
Organism: Listeria monocytogenes serotype 1/2a str. 95-0093
17 reactions and 23 genes.
The model file names no subsystems; reactions are grouped by the subsystem or pathway that their identifiers have in BiGG, VMH, KEGG or MetaCyc, so a group may be only a fragment of its pathway.
The model names genes by KEGG entries, such as lmo:lmo0968. These are probably homologs, not this organism's own genes.

1. Rxnbwi-19.X (rxn38696_c), EC 2.7.1.23
   ATP + NAD <=> NADP + ADP + H+  (cytosol)
   Genes: lmo:lmo0968 or lmo:lmo1586

2. NAD diphosphatase (rxn38181_c), EC 3.6.1.22, 3.6.1.9
   H2O + NAD => Nicotinamide ribonucleotide + AMP + 2 H+  (cytosol)
   Genes: acra:BSY15_422

3. Atp:Nicotinamide-Nucleotide Adenylyltransferase, Nucleus (rxn35311_c), EC 2.7.7.1, 2.7.7.18
   ATP + Nicotinamide ribonucleotide <=> NAD + PPi  (cytosol)
   Genes: lbw:C3V36_10360 or lmn:LM5578_1630 or mul:MUL_3692 or smf:Smon_0517

4. Nicotinamide ribonucleotide phosphohydrolase (rxn30860_c), EC 3.1.3.5
   H2O + Nicotinamide ribonucleotide <=> N-Ribosylnicotinamide + Phosphate  (cytosol)
   Genes: lmr:LMR479A_0138 or pbut:DTO10_09525 or bih:BIP78_1623 or pdh:B9T62_01610

5. N-Ribosylnicotinamide:orthophosphate ribosyltransferase (rxn01646_c), EC 2.4.2.1
   Phosphate + N-Ribosylnicotinamide <=> Nicotinamide + H+ + Ribose 1-phosphate  (cytosol)
   Genes: lmo:lmo1856 or lmo:lmo1953

6. Nicotinamidase (rxn38280_c), EC 3.5.1.19, 3.5.1.4
   H2O + Nicotinamide <=> NH3 + Niacin  (cytosol)
   Genes: lmo:lmo2571

7. Nicotinate Phosphoribosyltransferase (rxn31946_c), EC 2.4.2.11
   Nicotinate ribonucleotide + PPi <=> Niacin + PRPP  (cytosol)
   Genes: aaxa:NCTC10138_01451 or lmo:lmo1092

8. Nicotinate D-ribonucleoside:orthophosphate ribosyltransferase (rxn01647_c), EC 2.4.2.1
   Nicotinate D-ribonucleoside + Phosphate <=> H+ + Niacin + Ribose 1-phosphate  (cytosol)
   Genes: lmo:lmo1856 or lmo:lmo1953

9. ATP:N-ribosylnicotinamide 5'-phosphotransferase (rxn01671_c), EC 2.7.1.22
   ATP + N-Ribosylnicotinamide <=> ADP + H+ + Nicotinamide ribonucleotide  (cytosol)
   Genes: smf:Smon_0517

10. Nicotinamide-D-ribonucleotide amidohydrolase (rxn01669_c), EC 3.5.1.42
   H2O + Nicotinamide ribonucleotide <=> NH3 + Nicotinate ribonucleotide  (cytosol)
   Genes: lmn:LM5578_1538

11. Deamino-NAD+ nucleotidohydrolase (rxn02154_c), EC 3.6.1.22, 3.6.1.9
   Deamido-NAD + H2O <=> AMP + 2 H+ + Nicotinate ribonucleotide  (cytosol)
   Genes: acra:BSY15_422

12. Atp:Nicotinamide-Nucleotide Adenylyltransferase, Nucleus (rxn35310_c), EC 2.7.7.1, 2.7.7.18
   ATP + Nicotinate ribonucleotide => PPi + Deamido-NAD  (cytosol)
   Genes: lbw:C3V36_10360 or lmn:LM5578_1630 or mul:MUL_3692 or smf:Smon_0517

13. Nad(+) Synthetase (rxn32216_c), EC 6.3.1.5, 6.3.5.1
   ATP + NH3 + Deamido-NAD => NAD + PPi + AMP + 2 H+  (cytosol)
   Genes: ble:BleG1_2142 or lmn:LM5578_1176

14. Nicotinate D-ribonucleotide phosphohydrolase (rxn02400_c), EC 3.1.3.5
   H2O + Nicotinate ribonucleotide => Nicotinate D-ribonucleoside + Phosphate  (cytosol)
   Genes: lmr:LMR479A_0138 or pbut:DTO10_09525 or bih:BIP78_1623 or pdh:B9T62_01610

15. 2,5-Dihydroxypyridine:Oxygen 5,6-Oxidoreductase (rxn12749_c), EC 1.13.11.9
   2,5-Dihydroxypyridine + O2 => N-Formyl maleamic acid + H+  (cytosol)
   Genes: has:Halsa_0295

16. L-Aspartate Oxidase (rxn20003_c), EC 1.4.3.16
   O2 + L-Aspartate => H2O2 + Iminoaspartate  (cytosol)
   Genes: lmn:LM5578_2225

17. Quinolinate Synthase (rxn20661_c), EC 2.5.1.72
   Iminoaspartate + Glycerone-phosphate => Quinolinate + 2 H2O + Phosphate + H+  (cytosol)
   Genes: lmn:LM5578_2227 or saga:M5M_19155